AGORA2 Staphylococcus aureus M0177: Glutathione metabolism
Organism: Staphylococcus aureus M0177
6 reactions and 4 genes.

1. (5-Glutamyl)-peptide:amino-acid 5-glutamyltransferase, EC 2.3.2.2
   L-3-Cyanoalanine + L-glutamate + H+ ⇌ gamma-Glutamyl-beta-cyanoalanine + H2O  (cytosol)
   Genes: UG9_RS16135
   MetaNetX MNXR74185

2. (5-Glutamyl)-peptide:amino-acid 5-glutamyltransferase, EC 2.3.2.2
   L-3-Cyanoalanine + L-glutamate + 2 H+ → gamma-Glutamyl-3-aminopropiononitrile + CO2 + H2O  (cytosol)
   Genes: UG9_RS16135
   MetaNetX MNXR79647

3. Alanyl Aminopeptidase (Cys-Gly), EC 3.4.11.1, 3.4.11.2, 3.4.11.23, 3.4.13.-, 3.4.13.18
   L-cysteinylglycine + H2O → L-cysteine + Glycine  (cytosol)
   Genes: UG9_RS11080 or UG9_RS06330 or UG9_RS09210
   Rhea 28786; KEGG R00899; MetaNetX MNXR95828

4. Gamma-Glutamylcysteine Synthetase, EC 6.3.2.2
   ATP + L-cysteine + L-glutamate → ADP + gamma-L-Glutamyl-L-cysteine + H+ + phosphate  (cytosol)
   Rhea 13288; KEGG R00894; MetaNetX MNXR100074

5. Glutathione Synthetase, EC 6.3.2.3
   ATP + gamma-L-Glutamyl-L-cysteine + Glycine → ADP + Reduced glutathione + H+ + phosphate  (cytosol)
   Rhea 13560; KEGG R00497; MetaNetX MNXR100450

6. Gamma-glutamyltransferase, EC 2.3.2.2
   L-cysteinylglycine + L-glutamate → Reduced glutathione + H2O  (cytosol)
   Genes: UG9_RS16135
   MetaNetX MNXR31648

Genes: UG9_RS16135, UG9_RS11080, UG9_RS06330, UG9_RS09210